Amino sugar and nucleotide sugar metabolism in Leptospira interrogans serovar Copenhageni str. Fiocruz L1-130
Subsystem of 267671.5 (emmamglass/PATHGENN), a genome-scale metabolic model of Leptospira interrogans serovar Copenhageni str. Fiocruz L1-130. It holds 19 reactions and 28 genes.
The model file names no subsystems; reactions are grouped by the subsystem or pathway that their identifiers have in BiGG, VMH, KEGG or MetaCyc, so a group may be only a fragment of its pathway.
Gene identifiers with a prefix, such as lil:LA_1615, appear to be sequence matches in KEGG and can belong to other species.

1. Ctp:N-Glycoloylneuraminate Cytidylyltransferase, EC 2.7.7.43
   NeuNGc + CTP → CMP-NeuNGc + PPi + H+  (cytosol)
   Genes: lil:LA_1615 or adp:NCTC12871_01317

2. acetyl-CoA:UDP-4-amino-4,6-dideoxy-N-acetyl-beta-L-altrosamine 4-N-acetyltransferase, EC 2.3.1.-, 2.3.1.202
   UDP-2-acetamido-4-amino-2,4,6-trideoxy-beta-L-altrose + Acetyl-CoA → UDP-2,4-bis(acetamido)-2,4,6-trideoxy-beta-L-altropyranose + CoA + H+  (cytosol)
   Genes: abaw:D5400_05875

3. chitobiose N-acetylglucosaminohydrolase, EC 3.2.1.52
   Chitobiose + H2O ⇌ 2 N-Acetyl-beta-D-glucosamine  (cytosol)
   Genes: fbe:FF125_09250 or lil:LA_2561 or hhd:HBHAL_2473 or pgo:FSB84_05040

4. phosphoenolpyruvate:N-acetyl-D-mannosamine C-(1-carboxyvinyl)transferase (phosphate-hydrolysing, 2-carboxy-2-oxoethyl-forming), EC 2.5.1.56
   N-Acetyl-D-mannosamine + H2O + Phosphoenolpyruvate → Phosphate + 5-acetamido-3,5-dideoxy-D-glycero-beta-D-galacto-non-2-ulopyranosonate  (cytosol)
   Genes: ecm:EcSMS35_3232 or smur:BWP33_01885

5. CTP:N-acetylneuraminate cytidylyltransferase, EC 2.7.7.43
   5-acetamido-3,5-dideoxy-D-glycero-beta-D-galacto-non-2-ulopyranosonate + CTP → CMP-N-acetylneuraminate + PPi + H+  (cytosol)
   Genes: lil:LA_1615 or adp:NCTC12871_01317

6. Phosphoenolpyruvate:N-Acetyl-D-Mannosamine-6-Phosphate C-(1-Carboxyvinyl)Transferase (Phosphate-Hydrolysing, 2-Carboxy-2-Oxoethyl-Forming), EC 2.5.1.56, 2.5.1.57
   N-Acetylmannosamine 6-phosphate + H2O + Phosphoenolpyruvate → N-Acetylneuraminate 9-phosphate + Phosphate  (cytosol)
   Genes: ecm:EcSMS35_3232 or smur:BWP33_01885 or bgw:VE98_C0001G0439

7. UDP-N-acetylmuramate:NADP+ oxidoreductase, EC 1.1.1.158, 1.3.1.98
   NADP + UDP-MurNAc ⇌ NADPH + H+ + UDP-N-acetylglucosamine enolpyruvate  (cytosol)
   Genes: lic:LIC_13138

8. UDP-N-acetylmuramate:NADP+ oxidoreductase, EC 1.1.1.158, 1.3.1.98
   UDP-MurNAc + NAD ⇌ NADH + H+ + UDP-N-acetylglucosamine enolpyruvate  (cytosol)
   Genes: lic:LIC_13138

9. Glucosamine-1-Phosphate N-Acetyltransferase, EC 2.3.1.157
   D-Glucosamine1-phosphate + Acetyl-CoA → CoA + H+ + N-Acetyl-D-glucosamine1-phosphate  (cytosol)
   Genes: plut:EI981_14185

10. Udp-N-Acetylglucosamine Diphosphorylase, EC 2.7.7.23
   N-Acetyl-D-glucosamine1-phosphate + UTP ⇌ UDP-N-acetylglucosamine + PPi  (cytosol)
   Genes: lil:LA_3823 or plut:EI981_14185

11. Phosphoenolpyruvate:Udp-N-Acetyl-D-Glucosamine 1-Carboxyvinyl-Transferase, EC 2.5.1.7
   UDP-N-acetylglucosamine + Phosphoenolpyruvate → UDP-N-acetylglucosamine enolpyruvate + Phosphate  (cytosol)
   Genes: mpli:E1742_16830 or lil:LA_4079

12. Udp-N-Acetylglucosamine Hydro-Lyase (Inverting; Udp-2-Acetamido-2,6-Dideoxy-Beta-L-Arabino-Hexos-4-Ulose-Forming), EC 4.2.1.115
   UDP-N-acetylglucosamine → UDP-2-acetamido-2,6-dideoxy-beta-L-arabino-4-hexulose + H2O  (cytosol)
   Genes: lic:LIC_12141 or mib:UY43_C0001G0711

13. Udp-4-Amino-4,6-Dideoxy-N-Acetyl-Beta-L-Altrosamine:2-Oxoglutarate Aminotransferase, EC 2.6.1.92
   UDP-2-acetamido-4-amino-2,4,6-trideoxy-beta-L-altrose + 2-Oxoglutarate ⇌ L-Glutamate + UDP-2-acetamido-2,6-dideoxy-beta-L-arabino-4-hexulose  (cytosol)
   Genes: clt:CM240_1652

14. rxn07474, EC 2.6.1.87, 2.6.1.92
   UDP-L-Ara4O + L-Glutamate ⇌ UDP-L-Ara4N + 2-Oxoglutarate  (cytosol)
   Genes: tig:THII_3121 or hpak:JT17_03390 or arg:QT11_C0001G0506 or naf:GQ61_04745

15. UDP-N-acetyl-D-glucosamine 2-epimerase, EC 5.1.3.14
   UDP-N-acetylglucosamine ⇌ UDP-N-acetyl-D-mannosamine  (cytosol)
   Genes: gka:GK3126 or vvm:VVMO6_02768

16. CDP-4-dehydro-3,6-dideoxy-D-glucose:NAD+ 3-oxydoreductase, EC 1.17.1.1
   CDP-4-dehydro-3,6-dideoxy-D-glucose + H2O + NAD ⇌ CDP-4-dehydro-6-deoxy-D-glucose + NADH + H+  (cytosol)
   Genes: ais:BUW96_08720 or sdl:Sdel_1788

17. CDP-4-dehydro-3,6-dideoxy-D-glucose:NADP+ 3-oxydoreductase, EC 1.17.1.1
   H2O + NADP + CDP-4-dehydro-3,6-dideoxy-D-glucose ⇌ NADPH + H+ + CDP-4-dehydro-6-deoxy-D-glucose  (cytosol)
   Genes: ais:BUW96_08720 or sdl:Sdel_1788

18. CDPglucose 4,6-hydro-lyase, EC 4.2.1.45
   CDP-glucose → CDP-4-dehydro-6-deoxy-D-glucose + H2O  (cytosol)
   Genes: lil:LA_1632

19. Udp-4-Deoxy-4-Formamido-L-Arabinose:Undecaprenyl-Phosphate 4-Deoxy-4-Formamido-L-Arabinosyltransferase, EC 2.4.2.-, 2.7.8.30
   UDP-L-Ara4FN + H+ + Undecaprenylphosphate ⇌ Undecaprenyl phosphate alpha-L-Ara4FN + UDP  (cytosol)
   Genes: lil:LA_1603